# Sulfur cycle - Desulfurobacterium thermolithotrophum
KEGG pathway dte01320
Organism: Desulfurobacterium thermolithotrophum (Prokaryotes > Bacteria > Aquificota > Desulfurobacterium)
Projected from a reference pathway through KEGG orthologs, so not all of it need apply to this organism.
Only part of this genome's gene assignments is listed here.
Class: Pathway map

Reactions
Sulfate => Adenylyl sulfate. ATP + Sulfate <=> Diphosphate + Adenylyl sulfate (R00529, EC 2.7.7.4). Catalysed by sulfate adenylyltransferase: Dester_1354.
Adenylyl sulfate => 3'-Phosphoadenylyl sulfate. ATP + Adenylyl sulfate <=> ADP + 3'-Phosphoadenylyl sulfate (R00509, EC 2.7.1.25). Catalysed by adenylylsulfate kinase: Dester_1353.
Hydrogen sulfide => L-Cysteine. O-Acetyl-L-serine + Hydrogen sulfide <=> L-Cysteine + Acetate (R00897, EC 2.5.1.47). Catalysed by cysteine synthase: Dester_0945.

Modules complete in this genome
Cysteine biosynthesis, serine => cysteine (M00021)
